Cardiolipin Biosynthesis CL(i-13:0/i-17:0/i-15:0/i-19:0) (SMP0058681, PW059606)

Organism: Homo sapiens
Category: Disease

Steps
1. NADH + Dihydroxyacetone phosphate + Hydrogen Ion => NAD + Glycerol 3-phosphate; catalyst: Glycerol-3-phosphate dehydrogenase [NAD(+)], cytoplasmic (GPD1)
2. Isotridecanoyl-CoA + Glycerol 3-phosphate => Coenzyme A + LPA(i-13:0/0:0); catalyst: Glycerol-3-phosphate acyltransferase 1, mitochondrial (GPAM)
3. LPA(i-13:0/0:0) + Isoheptadecanoyl-CoA => Coenzyme A + PA(i-13:0/i-17:0); catalyst: 1-acyl-sn-glycerol-3-phosphate acyltransferase epsilon (AGPAT5)
4. Cytidine triphosphate + PA(i-13:0/i-17:0) => CDP-DG(i-13:0/i-17:0) + Pyrophosphate; catalyst: Phosphatidate cytidylyltransferase 2 (CDS2); EC 2.7.7.41
5. CDP-DG(i-13:0/i-17:0) + Glycerol 3-phosphate => Cytidine monophosphate + PGP(i-13:0/i-17:0); catalyst: CDP-diacylglycerol--glycerol-3-phosphate 3-phosphatidyltransferase, mitochondrial (PGS1); EC 2.7.8.5
6. Water + PGP(i-13:0/i-17:0) => PG(i-13:0/i-17:0) + Phosphate; catalyst: Phosphatidylglycerophosphatase and protein-tyrosine phosphatase 1 (PTPMT1)
7. PG(i-13:0/i-17:0) + CDP-DG(i-15:0/i-19:0) => Cytidine monophosphate + CL(i-13:0/i-17:0/i-15:0/i-19:0); catalyst: Cardiolipin synthase (CRLS1)

Linked pathways
Glycolysis via Dihydroxyacetone phosphate

Proteins
Phosphatidate cytidylyltransferase 2 (CDS2, O95674); Cardiolipin synthase (CRLS1, Q9UJA2); CDP-diacylglycerol--glycerol-3-phosphate 3-phosphatidyltransferase, mitochondrial (PGS1, Q32NB8); Glycerol-3-phosphate acyltransferase 1, mitochondrial (GPAM, Q9HCL2); Glycerol-3-phosphate dehydrogenase [NAD(+)], cytoplasmic (GPD1, P21695); Phosphatidylglycerophosphatase and protein-tyrosine phosphatase 1 (PTPMT1, Q8WUK0); 1-acyl-sn-glycerol-3-phosphate acyltransferase epsilon (AGPAT5, Q9NUQ2)

Metabolites
CDP-DG(i-13:0/i-17:0); CDP-DG(i-15:0/i-19:0); CL(i-13:0/i-17:0/i-15:0/i-19:0); Coenzyme A; Cytidine monophosphate; Cytidine triphosphate; Dihydroxyacetone phosphate; Glycerol 3-phosphate; Hydrogen Ion; Isoheptadecanoyl-CoA; Isotridecanoyl-CoA; LPA(i-13:0/0:0); NAD; NADH; PA(i-13:0/i-17:0); PG(i-13:0/i-17:0); PGP(i-13:0/i-17:0); Phosphate; Pyrophosphate; Water

Description
Cardiolipin (CL) is an important component of the inner mitochondrial membrane where it constitutes about 20% of the total lipid composition. It is essential for the optimal function of numerous enzymes that are involved in mitochondrial energy metabolism. (Wikipedia) Cardiolipin biosynthesis occurs mainly in the mitochondria, but there also exists an alternative synthesis route for CDP-diacylglycerol that takes place in the endoplasmic reticulum. This second route may supplement this pathway. All membrane-localized enzymes are coloured dark green in the image. First, dihydroxyacetone phosphate (or glycerone phosphate) from glycolysis is used by the cytosolic enzyme glycerol-3-phosphate dehydrogenase [NAD(+)] to synthesize sn-glycerol 3-phosphate. Second, the mitochondrial outer membrane enzyme glycerol-3-phosphate acyltransferase esterifies an acyl-group to the sn-1 position of sn-glycerol 3-phosphate to form 1-acyl-sn-glycerol 3-phosphate (lysophosphatidic acid or LPA). Third, the enzyme 1-acyl-sn-glycerol-3-phosphate acyltransferase converts LPA into phosphatidic acid (PA or 1,2-diacyl-sn-glycerol 3-phosphate) by esterifying an acyl-group to the sn-2 position of the glycerol backbone. PA is then transferred to the inner mitochondrial membrane to continue cardiolipin synthesis. Fourth, magnesium-dependent phosphatidate cytidylyltransferase catalyzes the conversion of PA into CDP-diacylglycerol. Fifth, CDP-diacylglycerol--glycerol-3-phosphate 3-phosphatidyltransferase synthesizes phosphatidylglycerophosphate (PGP). Sixth, phosphatidylglycerophosphatase and protein-tyrosine phosphatase dephosphorylates PGP to form phosphatidylglycerol (PG). Last, cardiolipin synthase catalyzes the synthesis of cardiolipin by transferring a phosphatidyl group from a second CDP-diacylglycerol to PG. It requires a divalent metal cation cofactor. Newly synthesized cardiolipins undergo remodeling, a process carried out by the enzyme tafazzin. A mutated tafazzin gene disrupts this post-synthetic remodeling and causes Barth syndrome (BTHS), an X-linked human disease (PMID: 16973164). BTHS patients seem to lack acyl specificity and consequently, many potential cardiolipin species can exist (PMID: 16226238).

References
PMID 16678169, PMID 21173190, PMID 22409430, PMID 18238778, PMID 16460752, PMID 24549054, PMID 7772607, PMID 14702039, PMID 17974005